GCA_900200035.1 (dienerlab/2026_strain_course): guanosine deoxyribonucleotides de novo biosynthesis I
Organism: an organism or community that the file does not name
17 reactions and 6 genes.

- ATP + 2'-Deoxy-5-hydroxymethylcytidine-5'-diphosphate <-> ADP + 2'-Deoxy-5-hydroxymethylcytidine-5'-triphosphate in the cytosol. ATP:2'-deoxy-5-hydroxymethylcytidine-5'-diphosphate phosphotransferase (EC 2.7.4.6), encoded by FZTC01000015_1_289 or FZTC01000022_1_377.
- ATP + UDP <-> ADP + UTP in the cytosol. ATP:UDP phosphotransferase (EC 2.7.4.6), encoded by FZTC01000015_1_289 or FZTC01000022_1_377.
- ATP + GDP <-> ADP + GTP in the cytosol. ATP:GDP phosphotransferase (EC 2.7.4.6), encoded by FZTC01000015_1_289 or FZTC01000022_1_377.
- ATP + NDP <-> ADP + NTP in the cytosol. ATP:nucleoside-diphosphate phosphotransferase (EC 2.7.4.6), encoded by FZTC01000015_1_289 or FZTC01000022_1_377.
- ATP + CDP <-> ADP + CTP in the cytosol. ATP:CDP phosphotransferase (EC 2.7.4.6), encoded by FZTC01000015_1_289 or FZTC01000022_1_377.
- ATP + IDP <-> ADP + ITP in the cytosol. ATP:IDP phosphotransferase (EC 2.7.4.6), encoded by FZTC01000015_1_289 or FZTC01000022_1_377.
- ATP + dTDP <-> ADP + TTP in the cytosol. ATP:dTDP phosphotransferase (EC 2.7.4.6), encoded by FZTC01000015_1_289 or FZTC01000022_1_377.
- ATP + dIDP <-> ADP + dITP in the cytosol. ATP:dIDP phosphotransferase (EC 2.7.4.6), encoded by FZTC01000015_1_289 or FZTC01000022_1_377.
- ATP + dADP <-> ADP + dATP in the cytosol. ATP:dADP phosphotransferase (EC 2.7.4.6), encoded by FZTC01000015_1_289 or FZTC01000022_1_377.
- ATP + dGDP <-> ADP + dGTP in the cytosol. ATP:dGDP phosphotransferase (EC 2.7.4.6), encoded by FZTC01000015_1_289 or FZTC01000022_1_377.
- ATP + dCDP <-> ADP + dCTP in the cytosol. ATP:dCDP phosphotransferase (EC 2.7.4.6), encoded by FZTC01000015_1_289 or FZTC01000022_1_377.
- ATP + dUDP <-> ADP + dUTP in the cytosol. ATP:dUDP phosphotransferase (EC 2.7.4.6), encoded by FZTC01000015_1_289 or FZTC01000022_1_377.
- ADP + trdrd -> H2O + dADP + trdox in the cytosol. 2'-Deoxyadenosine 5'-diphosphate:oxidized-thioredoxin 2'-oxidoreductase (EC 1.17.4.1), encoded by (FZTC01000012_1_78 or FZTC01000022_1_155) and (FZTC01000012_1_79 or FZTC01000022_1_156).
- H2O + trdox + 2'-Deoxyribonucleoside diphosphate <-> trdrd + Ribonucleoside diphosphate in the cytosol. 2'-Deoxyribonucleoside diphosphate:oxidized-thioredoxin 2'-oxidoreductase (EC 1.17.4.1), encoded by (FZTC01000012_1_78 or FZTC01000022_1_155) and (FZTC01000012_1_79 or FZTC01000022_1_156).
- GDP + trdrd -> H2O + dGDP + trdox in the cytosol. 2'-Deoxyguanosine 5'-diphosphate:oxidized-thioredoxin 2'-oxidoreductase (EC 1.17.4.1), encoded by (FZTC01000012_1_78 or FZTC01000022_1_155) and (FZTC01000012_1_79 or FZTC01000022_1_156).
- UDP + trdrd -> H2O + dUDP + trdox in the cytosol. 2'-Deoxyuridine 5'-diphosphate:oxidized-thioredoxin 2'-oxidoreductase (EC 1.17.4.1), encoded by (FZTC01000012_1_78 or FZTC01000022_1_155) and (FZTC01000012_1_79 or FZTC01000022_1_156).
- CDP + trdrd -> H2O + dCDP + trdox in the cytosol. 2'-Deoxycytidine diphosphate:oxidized-thioredoxin 2'-oxidoreductase (EC 1.17.4.1), encoded by (FZTC01000012_1_78 or FZTC01000022_1_155) and (FZTC01000012_1_79 or FZTC01000022_1_156).

Genes: FZTC01000015_1_289, FZTC01000022_1_377, FZTC01000012_1_78, FZTC01000022_1_155, FZTC01000012_1_79, FZTC01000022_1_156